filtered-Reactions.tbl (DriesClose/Validation-PaRMMoSaHN): 6-gingerol analog biosynthesis (engineered)
Organism: an organism or community that the file does not name
5 reactions and 1 gene.

1. acyl-CoA oxidase (octadecanoyl-CoA), peroxisomal, EC 1.3.3.6
   H+ + O2 + strcoa → H2O2 + (2E)-Octadecenoyl-CoA  (cytosol)
   Genes: EGBHEG_25185

2. acyl-CoA oxidase (hexadecanoyl-CoA), peroxisomal, EC 1.3.3.6
   O2 + Palmitoyl-CoA → H2O2 + (2E)-Hexadecenoyl-CoA  (cytosol)
   Genes: EGBHEG_25185

3. acyl-CoA oxidase, EC 1.3.3.6
   O2 + Myristoyl-CoA → H2O2 + (2E)-Tetradecenoyl-CoA  (cytosol)
   Genes: EGBHEG_25185

4. acyl-CoA oxidase (dodecanoyl-CoA), peroxisomal, EC 1.3.3.6
   O2 + Lauroyl-CoA → H2O2 + (2E)-Dodecenoyl-CoA  (cytosol)
   Genes: EGBHEG_25185

5. acyl-CoA oxidase (decanoyl-CoA), peroxisomal, EC 1.3.3.6
   O2 + Decanoyl-CoA → H2O2 + (2E)-Decenoyl-CoA  (cytosol)
   Genes: EGBHEG_25185